Sterol Biosynthesis in Burkholderia gladioli
Subsystem of Burkholderia.gladioli_11_model (LanCong07/maize), a genome-scale metabolic model of Burkholderia gladioli. It holds 4 reactions.
The model file names no subsystems; reactions are grouped by the subsystem or pathway that their identifiers have in BiGG, VMH, KEGG or MetaCyc, so a group may be only a fragment of its pathway.

- CoA + R Mevalonate + 2 NADP+ <-> 2 H+ + Hydroxymethylglutaryl CoA + 2 NADPH in the cytosol. Hydroxymethylglutaryl CoA reductase (EC 1.1.1.34), no gene assigned.
- CTP + R Mevalonate -> R 5 Phosphomevalonate + CDP + H+ in the cytosol. Mevalonate kinase  ctp (EC 2.7.1.36), no gene assigned.
- R 5 Phosphomevalonate + ATP -> R 5 Diphosphomevalonate + ADP in the cytosol. Phosphomevalonate kinase (EC 2.7.4.2), no gene assigned.
- R 5 Diphosphomevalonate + ATP -> ADP + CO2 + Isopentenyl diphosphate + Phosphate in the cytosol. Diphosphomevalonate decarboxylase (EC 4.1.1.33), no gene assigned.